Reactions with no subsystem in an organism or community that the file does not name (part 8 of 12)
Subsystem of pairedModel_B2R09_Kbase.sbml_AS40_Kbase (ashi198/FBA_analysis), a genome-scale metabolic model of an organism or community that the file does not name. It holds 1881 reactions.

- 2 H plus + NADH + 2E Dodecenoyl acp → NAD + Dodecanoyl ACP in the cytosol_0. Dodecanoyl acyl carrier protein malonyl CoA C acyltransferasedecarboxylating oxoacyl and enoyl reducing, no gene assigned. PROTEIN_ASSOCIATION:AS40.fsa_assembly.RAST.CDS.3756
- Malonyl acyl carrierprotein + Dodecanoyl ACP → CO2 + ACP + 3 oxotetradecanoyl acp in the cytosol_0. dodecanoyl acyl carrier protein malonyl acyl carrier protein C acyltransferase decarboxylating, no gene assigned. PROTEIN_ASSOCIATION:AS40.fsa_assembly.RAST.CDS.1335
- NADP + HMA ⇌ NADPH + 3 oxotetradecanoyl acp in the cytosol_0. 3R 3 Hydroxytetradecanoyl acyl carrier protein NADP plus oxidoreductase, no gene assigned. PROTEIN_ASSOCIATION:AS40.fsa_assembly.RAST.CDS.3035
- H plus + CoA + hexadecanoyl acp ⇌ ACP + Palmitoyl CoA in the cytosol_0. Acyl carrier protein acetyltransferase, no gene assigned. PROTEIN_ASSOCIATION:AS40.fsa_assembly.RAST.CDS.831
- H plus + FAD + Palmitoyl CoA ⇌ FADH2 + 2E Hexadecenoyl CoA in the cytosol_0. Palmitoyl CoA oxygen 2 oxidoreductase, no gene assigned. PROTEIN_ASSOCIATION:(AS40.fsa_assembly.RAST.CDS.1955 or AS40.fsa_assembly.RAST.CDS.545)
- S 3 Hydroxyhexadecanoyl CoA ⇌ H2O + 2E Hexadecenoyl CoA in the cytosol_0. S 3 Hydroxyhexadecanoyl CoA hydro lyase, no gene assigned. PROTEIN_ASSOCIATION:AS40.fsa_assembly.RAST.CDS.1408
- H2O + ACP → 2 H plus + Phosphopantetheine + apo ACP in the cytosol_0. Acyl carrier protein 4 pantetheine phosphohydrolase, no gene assigned. PROTEIN_ASSOCIATION:AS40.fsa_assembly.RAST.CDS.2518
- H plus + ATP + CobIyrinate diamide → Triphosphate + Adenosyl cobyrinate diamide in the cytosol_0. ATP cobIyrinic acid a c diamide Cobeta adenosyltransferase, no gene assigned. PROTEIN_ASSOCIATION:AS40.fsa_assembly.RAST.CDS.2121
- 7 8 Dihydroneopterin 3 triphosphate ⇌ Triphosphate + 6 Pyruvoyltetrahydropterin in the cytosol_0. 2 amino 4 hydroxy 6 erythro 1 2 3 trihydroxypropyl dihydropteridine triphosphate lyase, no gene assigned. PROTEIN_ASSOCIATION:AS40.fsa_assembly.RAST.CDS.526
- AMP + Triphosphate ⇌ PPi + ADP in the cytosol_0. adenylate kinase Inorganic triphosphate, no gene assigned. PROTEIN_ASSOCIATION:AS40.fsa_assembly.RAST.CDS.1713
- PPi + H plus + ATP ⇌ ADP + Triphosphate in the cytosol_0. polyphosphate kinase, no gene assigned. PROTEIN_ASSOCIATION:AS40.fsa_assembly.RAST.CDS.3231
- 2 ATP + Reduced Flavoproteins + 2 CbiII ⇌ 3 H plus + 2 Triphosphate + 2 Adenosyl cobinamide + Oxidized Flavoproteins in the cytosol_0. rxn42230, no gene assigned. PROTEIN_ASSOCIATION:AS40.fsa_assembly.RAST.CDS.2121
- H plus + H2O + Adenine → HYXN + NH3 in the cytosol_0. Adenine aminohydrolase, no gene assigned. PROTEIN_ASSOCIATION:AS40.fsa_assembly.RAST.CDS.2811
- PRPP + HYXN → PPi + H plus + IMP in the cytosol_0. IMP diphosphate phospho D ribosyltransferase, no gene assigned. PROTEIN_ASSOCIATION:AS40.fsa_assembly.RAST.CDS.1713
- H plus + FAD + Lauroyl CoA ⇌ FADH2 + 2E Dodecenoyl CoA in the cytosol_0. Lauroyl CoA acceptor 2 3 oxidoreductase, no gene assigned. PROTEIN_ASSOCIATION:(AS40.fsa_assembly.RAST.CDS.1955 or AS40.fsa_assembly.RAST.CDS.545)
- S 3 Hydroxydodecanoyl CoA ⇌ H2O + 2E Dodecenoyl CoA in the cytosol_0. S 3 Hydroxydodecanoyl CoA hydro lyase, no gene assigned. PROTEIN_ASSOCIATION:AS40.fsa_assembly.RAST.CDS.1408
- NAD + 4 Phosphonooxy threonine ⇌ H plus + NADH + 2 Amino 3 oxo 4 phosphonooxybutyrate in the cytosol_0. NAD dependent threonine 4 phosphate dehydrogenase, no gene assigned. PROTEIN_ASSOCIATION:AS40.fsa_assembly.RAST.CDS.1080
- Pyruvate + dGTP ⇌ H plus + Phosphoenolpyruvate + dGDP in the cytosol_0. dGTP pyruvate 2 O phosphotransferase, no gene assigned. PROTEIN_ASSOCIATION:AS40.fsa_assembly.RAST.CDS.1338
- Phosphoenolpyruvate + H2O + N Acetyl D mannosamine → Phosphate + Neu5Ac in the cytosol_0. phosphoenolpyruvate N acetyl D mannosamine C 1 carboxyvinyltransferase phosphate hydrolysing 2 carboxy 2 oxoethyl forming, no gene assigned. PROTEIN_ASSOCIATION:(AS40.fsa_assembly.RAST.CDS.289 or AS40.fsa_assembly.RAST.CDS.1251)
- CTP + Neu5Ac → PPi + H plus + CMP N acetylneuraminate in the cytosol_0. CTP N acetylneuraminate cytidylyltransferase, no gene assigned. PROTEIN_ASSOCIATION:AS40.fsa_assembly.RAST.CDS.1252
- NADP + Glycerol 3 phosphate ⇌ H plus + NADPH + Glycerone phosphate in the cytosol_0. sn Glycerol 3 phosphate NADP plus 2 oxidoreductase, no gene assigned. PROTEIN_ASSOCIATION:AS40.fsa_assembly.RAST.CDS.1053
- H plus + NADPH + 3 Oxooctodecanoyl ACP ⇌ NADP + 3 Hydroxyoctodecanoyl ACP in the cytosol_0. 3 Hydroxyoctodecanoyl ACP NADP plus oxidoreductase, no gene assigned. PROTEIN_ASSOCIATION:AS40.fsa_assembly.RAST.CDS.3035
- 3 Hydroxyoctodecanoyl ACP ⇌ H2O + trans Octodec 2 enoyl ACP in the cytosol_0. trans Octodec 2 enoyl ACP hydro lyase, no gene assigned. PROTEIN_ASSOCIATION:AS40.fsa_assembly.RAST.CDS.3029
- NAD + L Histidinol ⇌ H plus + NADH + L Histidinal in the cytosol_0. L Histidinol NAD plus oxidoreductase, no gene assigned. PROTEIN_ASSOCIATION:AS40.fsa_assembly.RAST.CDS.3048
- H plus + NADPH + O2 + L Kynurenine → NADP + H2O + 3 Hydroxy L kynurenine in the cytosol_0. L Kynurenine NADPH oxygen oxidoreductase 3 hydroxylating, no gene assigned. PROTEIN_ASSOCIATION:AS40.fsa_assembly.RAST.CDS.736
- H2O + 3 Hydroxy L kynurenine → H plus + L Alanine + 3 Hydroxyanthranilate in the cytosol_0. 3 Hydroxy L kynurenine hydrolase, no gene assigned. PROTEIN_ASSOCIATION:AS40.fsa_assembly.RAST.CDS.735
- H2O + L alanylglycine ⇌ Glycine + L Alanine in the cytosol_0. RXN0 6977c, no gene assigned. PROTEIN_ASSOCIATION:AS40.fsa_assembly.RAST.CDS.2322
- H2O + gly asp L ⇌ Glycine + L Aspartate in the cytosol_0. RXN0 6987c, no gene assigned. PROTEIN_ASSOCIATION:AS40.fsa_assembly.RAST.CDS.2322
- H2O + Gly Phe ⇌ Glycine + L Phenylalanine in the cytosol_0. Gly Phe aminopeptidase, no gene assigned. PROTEIN_ASSOCIATION:AS40.fsa_assembly.RAST.CDS.2322
- H2O + Glycine + 5 10 Methylenetetrahydrofolate ⇌ L Serine + Tetrahydrofolate in the cytosol_0. 5 10 Methylenetetrahydrofolate glycine hydroxymethyltransferase, no gene assigned. PROTEIN_ASSOCIATION:AS40.fsa_assembly.RAST.CDS.3375
- Acetyl CoA + L Serine → CoA + O Acetyl L serine in the cytosol_0. acetyl CoA L serine O acetyltransferase, no gene assigned. PROTEIN_ASSOCIATION:(AS40.fsa_assembly.RAST.CDS.1261 or AS40.fsa_assembly.RAST.CDS.239)
- O Acetyl L serine + H2S2O3 + trdrd → H plus + L Cysteine + Acetate + Sulfite + trdox in the cytosol_0. O3 acetyl L serine thiosulfate 2 amino 2 carboxyethyltransferase reducing L cysteine forming, no gene assigned. PROTEIN_ASSOCIATION:AS40.fsa_assembly.RAST.CDS.238
- CoA + ATP + Acetate → PPi + H plus + Acetyl CoA + AMP in the cytosol_0. Acetate CoA ligase AMP forming, no gene assigned. PROTEIN_ASSOCIATION:AS40.fsa_assembly.RAST.CDS.1991
- Acetyl CoA + Phosphate → CoA + Acetylphosphate in the cytosol_0. acetyl CoA phosphate acetyltransferase, no gene assigned. PROTEIN_ASSOCIATION:AS40.fsa_assembly.RAST.CDS.229
- ADP + Acetylphosphate → ATP + Acetate in the cytosol_0. ATP acetate phosphotransferase, no gene assigned. PROTEIN_ASSOCIATION:AS40.fsa_assembly.RAST.CDS.230
- 3 Hydroxy 3 4 methylpent 3 en 1 ylglutaryl CoA ⇌ Acetate + 7 Methyl 3 oxo 6 octenoyl CoA in the cytosol_0. 3 hydroxy 3 4 methylpent 3 en 1 ylglutaryl CoA acetate lyase 7 methyl 3 oxooct 6 enoyl CoA forming, no gene assigned. PROTEIN_ASSOCIATION:AS40.fsa_assembly.RAST.CDS.2406
- H2O + N Acetylornithine ⇌ Acetate + Ornithine in the cytosol_0. N2 Acetyl L ornithine amidohydrolase, no gene assigned. PROTEIN_ASSOCIATION:AS40.fsa_assembly.RAST.CDS.886
- H2O + UDP 3 O beta hydroxymyristoyl N acetylglucosamine ⇌ Acetate + UDP 3 O beta hydroxymyristoyl D glucosamine in the cytosol_0. UDP 3 O 3R 3 hydroxymyristoyl N acetylglucosamine amidohydrolase, no gene assigned. PROTEIN_ASSOCIATION:AS40.fsa_assembly.RAST.CDS.3029
- H2O + N Acetyl L citrulline ⇌ Acetate + Citrulline in the cytosol_0. N acetyl L citrulline amidohydrolase, no gene assigned. PROTEIN_ASSOCIATION:AS40.fsa_assembly.RAST.CDS.886
- ATP + L Aspartate + Citrulline → PPi + 2 H plus + AMP + L Argininosuccinate in the cytosol_0. L Citrulline L aspartate ligase AMP forming, no gene assigned. PROTEIN_ASSOCIATION:AS40.fsa_assembly.RAST.CDS.2180
- H2O + Formamidopyrimidine nucleoside triphosphate ⇌ H plus + Formate + 2 5 Diaminopyrimidine nucleoside triphosphate in the cytosol_0. formamidopyrimidine nucleoside triphosphate amidohydrolase, no gene assigned. PROTEIN_ASSOCIATION:(AS40.fsa_assembly.RAST.CDS.2738 or AS40.fsa_assembly.RAST.CDS.192)
- NAD + Formate → NADH + CO2 in the cytosol_0. Formate NAD plus oxidoreductase, no gene assigned. PROTEIN_ASSOCIATION:AS40.fsa_assembly.RAST.CDS.2818
- NAD + H2O + AIR ⇌ 4 H plus + NADH + 2 Formate + 4 Amino 5 phosphomethyl 2 methylpyrimidine in the cytosol_0. 4 amino 2 methyl 5 phosphomethylpyrimidine synthetase, no gene assigned. PROTEIN_ASSOCIATION:AS40.fsa_assembly.RAST.CDS.2473
- S Adenosyl L methionine + AIR ⇌ H plus + Formate + L Methionine + 5 Deoxyadenosine + 4 Amino 5 phosphomethyl 2 methylpyrimidine + CO in the cytosol_0. thiC gene name, no gene assigned. PROTEIN_ASSOCIATION:AS40.fsa_assembly.RAST.CDS.2473
- H2O + trdox + L Methionine ⇌ trdrd + L Methionine S oxide in the cytosol_0. L methionine oxidized thioredoxin S oxidoreductase, no gene assigned. PROTEIN_ASSOCIATION:(AS40.fsa_assembly.RAST.CDS.726 or AS40.fsa_assembly.RAST.CDS.876 or AS40.fsa_assembly.RAST.CDS.872)
- H2S2O3 + trdrd + O Acetyl L homoserine → H plus + Homocysteine + Acetate + Sulfite + trdox in the cytosol_0. O acetyl L homoserine acetate lyase L homocysteine forming, no gene assigned. PROTEIN_ASSOCIATION:(AS40.fsa_assembly.RAST.CDS.2968 or AS40.fsa_assembly.RAST.CDS.264 or AS40.fsa_assembly.RAST.CDS.262)
- H2O + NO + Oxidized azurin ⇌ 2 H plus + Nitrite + Reduced azurin in the cytosol_0. nitric oxide oxidized azurin oxidoreductase, no gene assigned. PROTEIN_ASSOCIATION:AS40.fsa_assembly.RAST.CDS.940
- H plus + NADH + 8 methyl trans dec 2 enoyl ACP → NAD + 8 methyl decanoyl ACP in the cytosol_0. 8 methyl trans dec 2 enoyl ACP NAD plus oxidoreductase A specific, no gene assigned. PROTEIN_ASSOCIATION:AS40.fsa_assembly.RAST.CDS.3756
- H plus + NADH + 14 methyl trans pentadec 2 enoyl ACP → NAD + 14 methyl pentadecanoyl ACP in the cytosol_0. 14 methyl trans pentadec 2 enoyl ACP NAD plus oxidoreductase A specific, no gene assigned. PROTEIN_ASSOCIATION:AS40.fsa_assembly.RAST.CDS.3756
- H plus + NADH + 13 methyl trans tetra dec 2 enoyl ACP → NAD + 13 methyl tetra decanoyl ACP in the cytosol_0. 13 methyl trans tetra dec 2 enoyl ACP NAD plus oxidoreductase A specific, no gene assigned. PROTEIN_ASSOCIATION:AS40.fsa_assembly.RAST.CDS.3756
- H2O + S Dihydroorotate ⇌ H plus + N Carbamoyl L aspartate in the cytosol_0. S dihydroorotate amidohydrolase, no gene assigned. PROTEIN_ASSOCIATION:(AS40.fsa_assembly.RAST.CDS.980 or AS40.fsa_assembly.RAST.CDS.3747)
- NAD + L Homoserine ⇌ H plus + NADH + L Aspartate4 semialdehyde in the cytosol_0. L Homoserine NAD plus oxidoreductase, no gene assigned. PROTEIN_ASSOCIATION:(AS40.fsa_assembly.RAST.CDS.3200 or AS40.fsa_assembly.RAST.CDS.263)
- H plus + NADPH + 4 Phospho L aspartate → NADP + Phosphate + L Aspartate4 semialdehyde in the cytosol_0. L Aspartate 4 semialdehyde NADP plus oxidoreductase phosphorylating, no gene assigned. PROTEIN_ASSOCIATION:AS40.fsa_assembly.RAST.CDS.1171
- Pyruvate + L Aspartate4 semialdehyde → H plus + 2 H2O + Dihydrodipicolinate in the cytosol_0. L Aspartate 4 semialdehyde hydro lyase adding pyruvate and cyclizing, no gene assigned. PROTEIN_ASSOCIATION:AS40.fsa_assembly.RAST.CDS.3762
- Cytidine + ITP ⇌ H plus + CMP + IDP in the cytosol_0. ITP cytidine 5 phosphotransferase, no gene assigned. PROTEIN_ASSOCIATION:AS40.fsa_assembly.RAST.CDS.498
- NAD + L Inositol ⇌ H plus + NADH + 2 Inosose in the cytosol_0. myo Inositol NAD plus 2 oxidoreductase, no gene assigned. PROTEIN_ASSOCIATION:(AS40.fsa_assembly.RAST.CDS.441 or AS40.fsa_assembly.RAST.CDS.441)
- H plus + NADH + 10 methyl trans undec 2 enoyl ACP → NAD + 10 methyl undecanoyl ACP in the cytosol_0. 10 methyl trans undec 2 enoyl ACP NAD plus oxidoreductase A specific, no gene assigned. PROTEIN_ASSOCIATION:AS40.fsa_assembly.RAST.CDS.3756
- H plus + NADH + 6 methyl trans hept 2 enoyl ACP → NAD + 6 methyl heptanoyl ACP in the cytosol_0. 6 methyl trans hept 2 enoyl ACP NAD plus oxidoreductase A specific, no gene assigned. PROTEIN_ASSOCIATION:AS40.fsa_assembly.RAST.CDS.3756
- NAD + Precorrin 2 ⇌ 2 H plus + NADH + Sirohydrochlorin in the cytosol_0. S Adenosyl L methionine uroporphyrin III C methyltransferase, no gene assigned. PROTEIN_ASSOCIATION:AS40.fsa_assembly.RAST.CDS.241
- H plus + dATP + GMP ⇌ GDP + dADP in the cytosol_0. Guanylate kinase, no gene assigned. PROTEIN_ASSOCIATION:AS40.fsa_assembly.RAST.CDS.1038
- Cytidine + dATP ⇌ H plus + CMP + dADP in the cytosol_0. dATP cytidine 5 phosphotransferase, no gene assigned. PROTEIN_ASSOCIATION:AS40.fsa_assembly.RAST.CDS.498
- 2 H plus + 2 NADPH + HMG CoA → CoA + 2 NADP + Mevalonic acid in the cytosol_0. Mevalonate NADP plus oxidoreductase CoA acylating, no gene assigned. PROTEIN_ASSOCIATION:AS40.fsa_assembly.RAST.CDS.1761
- ATP + Mevalonic acid → H plus + ADP + 5 phosphomevalonate in the cytosol_0. ATP R mevalonate 5 phosphotransferase, no gene assigned. PROTEIN_ASSOCIATION:AS40.fsa_assembly.RAST.CDS.772
- NADP + 2 3 Dihydroxy 3 methylvalerate ⇌ H plus + NADPH + R 3 Hydroxy 3 methyl 2 oxopentanoate in the cytosol_0. 2 3 Dihydroxy 3 methylpentanoate NADP plus oxidoreductase isomerizing, no gene assigned. PROTEIN_ASSOCIATION:AS40.fsa_assembly.RAST.CDS.2165
- 2 H plus + Diisohexadecanoylphosphatidylserine → CO2 + Diisohexadecanoylphosphatidylethanolamine in the cytosol_0. isohexadecanoyl phosphatidylserine decarboxylase, no gene assigned. PROTEIN_ASSOCIATION:AS40.fsa_assembly.RAST.CDS.707
- NADP + Shikimate ⇌ H plus + NADPH + 3 Dehydroshikimate in the cytosol_0. Shikimate NADP plus 3 oxidoreductase, no gene assigned. PROTEIN_ASSOCIATION:AS40.fsa_assembly.RAST.CDS.55
- 2 H plus + NADH + 2E Decenoyl acp → NAD + Decanoyl ACP in the cytosol_0. Decanoyl acyl carrier protein malonyl CoA C acyltransferasedecarboxylating oxoacyl and enoyl reducing, no gene assigned. PROTEIN_ASSOCIATION:AS40.fsa_assembly.RAST.CDS.3756
- Malonyl acyl carrierprotein + Decanoyl ACP → CO2 + ACP + 3 oxododecanoyl acp in the cytosol_0. Decanoyl acyl carrier protein malonyl acyl carrier protein C acyltransferase decarboxylating, no gene assigned. PROTEIN_ASSOCIATION:AS40.fsa_assembly.RAST.CDS.1335
- NADP + D 3 Hydroxydodecanoyl acp ⇌ NADPH + 3 oxododecanoyl acp in the cytosol_0. 3R 3 Hydroxydodecanoyl acyl carrier protein NADP plus oxidoreductase, no gene assigned. PROTEIN_ASSOCIATION:AS40.fsa_assembly.RAST.CDS.3035
- H plus + ACP + Malonyl CoA ⇌ CoA + Malonyl acyl carrierprotein in the cytosol_0. Malonyl CoA acyl carrier protein S malonyltransferase, no gene assigned. PROTEIN_ASSOCIATION:(AS40.fsa_assembly.RAST.CDS.831 or AS40.fsa_assembly.RAST.CDS.1334)
- Butyryl ACP + Malonyl acyl carrierprotein → CO2 + ACP + 3 Oxohexanoyl acp in the cytosol_0. butyryl acyl carrier protein malonyl acyl carrier protein C acyltransferase decarboxylating, no gene assigned. PROTEIN_ASSOCIATION:AS40.fsa_assembly.RAST.CDS.1335
- NADP + D 3 Hydroxyhexanoyl acp ⇌ NADPH + 3 Oxohexanoyl acp in the cytosol_0. 3R 3 Hydroxyhexanoyl acyl carrier protein NADP plus oxidoreductase, no gene assigned. PROTEIN_ASSOCIATION:AS40.fsa_assembly.RAST.CDS.3035
- ATP + ACP + ddca → PPi + H plus + AMP + Dodecanoyl ACP in the cytosol_0. laurate acyl carrier protein ligase, no gene assigned. PROTEIN_ASSOCIATION:AS40.fsa_assembly.RAST.CDS.1334
- H plus + phosphoribosylformiminoaicar phosphate ⇌ phosphoribulosylformimino AICAR phosphate in the cytosol_0. N 5 Phospho D ribosylformimino 5 amino 1 5 phospho D ribosyl 4 imidazolecarboxamide ketol isomerase, no gene assigned. PROTEIN_ASSOCIATION:AS40.fsa_assembly.RAST.CDS.3052
- L Glutamine + phosphoribulosylformimino AICAR phosphate → 2 H plus + L Glutamate + D erythro imidazol glycerol phosphate + AICAR in the cytosol_0. R04558, no gene assigned. PROTEIN_ASSOCIATION:(AS40.fsa_assembly.RAST.CDS.3051 or AS40.fsa_assembly.RAST.CDS.3053)
- ATP + L Glutamate + 10 Formyltetrahydrofolate → H plus + ADP + Phosphate + 10 Formyl THF L glutamate in the cytosol_0. 10 Formyltetrahydrofolate L glutamate ligase ADP forming, no gene assigned. PROTEIN_ASSOCIATION:(AS40.fsa_assembly.RAST.CDS.1962 and AS40.fsa_assembly.RAST.CDS.1962)
- NAD + 2 keto 3 deoxygluconate ⇌ H plus + NADH + 2 5 Diketo 3 deoxy D gluconate in the cytosol_0. 2 Dehydro 3 deoxy D gluconate NAD plus 5 oxidoreductase, no gene assigned. PROTEIN_ASSOCIATION:(AS40.fsa_assembly.RAST.CDS.3654 or AS40.fsa_assembly.RAST.CDS.425)
- NAD + H2O + L Glutamate ⇌ H plus + NADH + 2 Oxoglutarate + NH3 in the cytosol_0. L glutamate NAD plus oxidoreductase deaminating, no gene assigned. PROTEIN_ASSOCIATION:AS40.fsa_assembly.RAST.CDS.87
- 2 Oxoglutarate + L histidinol phosphate ⇌ L Glutamate + imidazole acetol phosphate in the cytosol_0. 5 Amino 2 oxopentanoate 2 oxoglutarate aminotransferase, no gene assigned. PROTEIN_ASSOCIATION:AS40.fsa_assembly.RAST.CDS.3049
- Acetyl CoA + L Glutamate → H plus + CoA + N Acetyl L glutamate in the cytosol_0. acetyl CoA L glutamate N acetyltransferase, no gene assigned. PROTEIN_ASSOCIATION:(AS40.fsa_assembly.RAST.CDS.1969 or AS40.fsa_assembly.RAST.CDS.2555 or AS40.fsa_assembly.RAST.CDS.3770)
- H2O + MurNAc 6 phosphate ⇌ H plus + D Lactate + N Acetyl D glucosamine 6 phosphate in the cytosol_0. N acetylmuramate 6 phosphate hydro lyase N acetyl D glucosamine 6 phosphate forming, no gene assigned. PROTEIN_ASSOCIATION:AS40.fsa_assembly.RAST.CDS.2461
- Biotinyl 5 AMP + Apo carboxylase ⇌ H plus + AMP + Holo carboxylase in the cytosol_0. Biotinyl 5 AMP apo carboxylase ligase AMP forming, no gene assigned. PROTEIN_ASSOCIATION:AS40.fsa_assembly.RAST.CDS.702
- GDP mannose + H2O ⇌ 2 H plus + D Mannose1 phosphate + GMP in the cytosol_0. GDP mannose mannophosphohydrolase, no gene assigned. PROTEIN_ASSOCIATION:AS40.fsa_assembly.RAST.CDS.2724
- H plus + Prephenate → CO2 + H2O + Phenylpyruvate in the cytosol_0. prephenate hydro lyase decarboxylating phenylpyruvate forming, no gene assigned. PROTEIN_ASSOCIATION:(AS40.fsa_assembly.RAST.CDS.227 or AS40.fsa_assembly.RAST.CDS.224)
- O2 + Phenylpyruvate → CO2 + 2 Hydroxyphenylacetate in the cytosol_0. Phenylpyruvate oxygen oxidoreductase hydroxylating decarboxylating, no gene assigned. PROTEIN_ASSOCIATION:AS40.fsa_assembly.RAST.CDS.1357
- 2 Oxoglutarate + L Phenylalanine ⇌ L Glutamate + Phenylpyruvate in the cytosol_0. L Phenylalanine 2 oxoglutarate aminotransferase, no gene assigned. PROTEIN_ASSOCIATION:(AS40.fsa_assembly.RAST.CDS.226 or AS40.fsa_assembly.RAST.CDS.3049 or (AS40.fsa_assembly.RAST.CDS.2012 or AS40.fsa_assembly.RAST.CDS.226 or AS40.fsa_assembly.RAST.CDS.2305))
- 2 Oxoglutarate + L Alanine ⇌ L Glutamate + Pyruvate in the cytosol_0. L Alanine 2 oxoglutarate aminotransferase, no gene assigned. PROTEIN_ASSOCIATION:AS40.fsa_assembly.RAST.CDS.712
- Pyruvate + UTP → H plus + UDP + Phosphoenolpyruvate in the cytosol_0. UTP pyruvate 2 O phosphotransferase, no gene assigned. PROTEIN_ASSOCIATION:AS40.fsa_assembly.RAST.CDS.1338
- UDP N acetylglucosamine + Phosphoenolpyruvate → Phosphate + UDP N acetylglucosamine enolpyruvate in the cytosol_0. Phosphoenolpyruvate UDP N acetyl D glucosamine 1 carboxyvinyl transferase, no gene assigned. PROTEIN_ASSOCIATION:AS40.fsa_assembly.RAST.CDS.3388
- NADP + UDP MurNAc ⇌ H plus + NADPH + UDP N acetylglucosamine enolpyruvate in the cytosol_0. UDP N acetylmuramate NADP plus oxidoreductase, no gene assigned. PROTEIN_ASSOCIATION:AS40.fsa_assembly.RAST.CDS.713
- Cytidine + dUTP ⇌ H plus + CMP + dUDP in the cytosol_0. dUTP cytidine 5 phosphotransferase, no gene assigned. PROTEIN_ASSOCIATION:AS40.fsa_assembly.RAST.CDS.498
- 2 H plus + phosphatidylserine didodecanoyl → CO2 + phosphatidylethanolamine didodecanoyl in the cytosol_0. Phosphatidylserine decarboxylase n C12 0, no gene assigned. PROTEIN_ASSOCIATION:AS40.fsa_assembly.RAST.CDS.707
- H2O + 5 10 Methenyltetrahydrofolate ⇌ H plus + 10 Formyltetrahydrofolate in the cytosol_0. 5 10 Methenyltetrahydrofolate 5 hydrolase decyclizing, no gene assigned. PROTEIN_ASSOCIATION:AS40.fsa_assembly.RAST.CDS.1740
- 2 H plus + NADH + But 2 enoyl acyl carrier protein → NAD + Butyryl ACP in the cytosol_0. Butyryl acyl carrier protein malonyl CoA C acyltransferasedecarboxylating oxoacyl and enoyl reducing, no gene assigned. PROTEIN_ASSOCIATION:AS40.fsa_assembly.RAST.CDS.3756
- 2 H plus + Dianteisopentadecanoylphosphatidylserine → CO2 + Dianteisopentadecanoylphosphatidylethanolamine in the cytosol_0. anteisopentadecanoyl phosphatidylserine decarboxylase, no gene assigned. PROTEIN_ASSOCIATION:AS40.fsa_assembly.RAST.CDS.707
- H plus + FAD + Decanoyl CoA ⇌ FADH2 + 2E Decenoyl CoA in the cytosol_0. Decanoyl CoA acceptor 2 3 oxidoreductase, no gene assigned. PROTEIN_ASSOCIATION:(AS40.fsa_assembly.RAST.CDS.1955 or AS40.fsa_assembly.RAST.CDS.545)
- S Hydroxydecanoyl CoA ⇌ H2O + 2E Decenoyl CoA in the cytosol_0. S Hydroxydecanoyl CoA hydro lyase, no gene assigned. PROTEIN_ASSOCIATION:AS40.fsa_assembly.RAST.CDS.1408
- H plus + ATP + dGMP ⇌ ADP + dGDP in the cytosol_0. ATP dGMP phosphotransferase, no gene assigned. PROTEIN_ASSOCIATION:AS40.fsa_assembly.RAST.CDS.1038
- ATP + dGDP ⇌ ADP + dGTP in the cytosol_0. ATP dGDP phosphotransferase, no gene assigned. PROTEIN_ASSOCIATION:AS40.fsa_assembly.RAST.CDS.692
- Uridine + dGTP ⇌ H plus + UMP + dGDP in the cytosol_0. dGTP uridine 5 phosphotransferase, no gene assigned. PROTEIN_ASSOCIATION:AS40.fsa_assembly.RAST.CDS.498
- NADP + GDP L rhamnose ⇌ H plus + NADPH + GDP 4 oxo L rhamnose in the cytosol_0. dTDP 6 deoxy L mannose NADP plus 4 oxidoreductase, no gene assigned. PROTEIN_ASSOCIATION:AS40.fsa_assembly.RAST.CDS.1250
- 2 H plus + phosphatidylserine dihexadec 9 enoyl → CO2 + phosphatidylethanolamine dihexadec 9enoyl in the cytosol_0. Phosphatidylserine decarboxylase n C16 1, no gene assigned. PROTEIN_ASSOCIATION:AS40.fsa_assembly.RAST.CDS.707
- H2O + L Kynurenine ⇌ H plus + L Alanine + Anthranilate in the cytosol_0. L Kynurenine hydrolase, no gene assigned. PROTEIN_ASSOCIATION:AS40.fsa_assembly.RAST.CDS.735
- H2O + ala L Thr L ⇌ L Alanine + L Threonine in the cytosol_0. methionyl aminopeptidase, no gene assigned. PROTEIN_ASSOCIATION:AS40.fsa_assembly.RAST.CDS.2322
- H2O + Ala Gln ⇌ L Alanine + L Glutamine in the cytosol_0. RXN0 6976c, no gene assigned. PROTEIN_ASSOCIATION:AS40.fsa_assembly.RAST.CDS.2322
- ATP + L Alanine + UDP MurNAc → H plus + ADP + Phosphate + UDP N acetylmuramoyl L alanine in the cytosol_0. UDP N acetylmuramate L alanine ligase ADP forming, no gene assigned. PROTEIN_ASSOCIATION:AS40.fsa_assembly.RAST.CDS.1785
- NAD + H2O + Glyoxalate ⇌ 2 H plus + NADH + Oxalate in the cytosol_0. aldehyde dehydrogenase glyoxylate NAD, no gene assigned. PROTEIN_ASSOCIATION:(AS40.fsa_assembly.RAST.CDS.2973 or AS40.fsa_assembly.RAST.CDS.1989)
- NADP + R 3 Hydroxydecanoyl acyl carrier protein ⇌ H plus + NADPH + 3 oxodecanoyl acp in the cytosol_0. 3R 3 Hydroxydecanoyl acyl carrier protein NADP plus oxidoreductase, no gene assigned. PROTEIN_ASSOCIATION:AS40.fsa_assembly.RAST.CDS.3035
- H plus + FAD + Glutaryl CoA → CO2 + FADH2 + Crotonyl CoA in the cytosol_0. Glutaryl CoA acceptor 2 3 oxidoreductase decarboxylating, no gene assigned. PROTEIN_ASSOCIATION:(AS40.fsa_assembly.RAST.CDS.1656 or AS40.fsa_assembly.RAST.CDS.545)
- NAD + 3 Isopropylmalate ⇌ H plus + NADH + 2 isopropyl 3 oxosuccinate in the cytosol_0. 3 Isopropylmalate NAD plus oxidoreductase, no gene assigned. PROTEIN_ASSOCIATION:(AS40.fsa_assembly.RAST.CDS.3067 or AS40.fsa_assembly.RAST.CDS.2192)
- H plus + PRPP + Quinolinate → PPi + CO2 + Nicotinate ribonucleotide in the cytosol_0. Nicotinate nucleotide pyrophosphate phosphoribosyltransferase carboxylating, no gene assigned. PROTEIN_ASSOCIATION:AS40.fsa_assembly.RAST.CDS.33
- H2O + Nicotinate ribonucleotide → Phosphate + Nicotinate D ribonucleoside in the cytosol_0. Nicotinate D ribonucleotide phosphohydrolase, no gene assigned. PROTEIN_ASSOCIATION:((AS40.fsa_assembly.RAST.CDS.3764 or AS40.fsa_assembly.RAST.CDS.3765) or AS40.fsa_assembly.RAST.CDS.1770 or AS40.fsa_assembly.RAST.CDS.3230)
- Phosphate + Nicotinate D ribonucleoside ⇌ H plus + Ribose 1 phosphate + Niacin in the cytosol_0. Nicotinate D ribonucleoside orthophosphate ribosyltransferase, no gene assigned. PROTEIN_ASSOCIATION:(AS40.fsa_assembly.RAST.CDS.3197 or AS40.fsa_assembly.RAST.CDS.1945)
- H plus + NADH + Glycerone phosphate → NAD + Glycerol 3 phosphate in the cytosol_0. sn Glycerol 3 phosphate NAD plus 2 oxidoreductase, no gene assigned. PROTEIN_ASSOCIATION:AS40.fsa_assembly.RAST.CDS.1053
- Glycerol 3 phosphate + Dodecanoyl ACP → ACP + 1 dodecanoyl sn glycerol 3 phosphate in the cytosol_0. glycerol 3 phosphate acyltransferase C12 0, no gene assigned. PROTEIN_ASSOCIATION:AS40.fsa_assembly.RAST.CDS.1334
- Acetyl CoA + ACP ⇌ CoA + Acetyl ACP in the cytosol_0. acetyl CoA acyl carrier protein S acetyltransferase, no gene assigned. PROTEIN_ASSOCIATION:AS40.fsa_assembly.RAST.CDS.1334
- Malonyl acyl carrierprotein + Acetyl ACP → CO2 + ACP + Acetoacetyl ACP in the cytosol_0. Acyl acyl carrier protein malonyl acyl carrier protein C acyltransferase decarboxylating, no gene assigned. PROTEIN_ASSOCIATION:AS40.fsa_assembly.RAST.CDS.1335
- NADP + R 3 Hydroxybutanoyl acyl carrier protein ⇌ NADPH + Acetoacetyl ACP in the cytosol_0. 3R 3 Hydroxybutanoyl acyl carrier protein NADP plus oxidoreductase, no gene assigned. PROTEIN_ASSOCIATION:AS40.fsa_assembly.RAST.CDS.3035
- ATP + ACP + tetradecenoate → PPi + 2 H plus + AMP + Tetradecenoyl ACP in the cytosol_0. acyl acyl carrier protein synthetase n C14 1, no gene assigned. PROTEIN_ASSOCIATION:AS40.fsa_assembly.RAST.CDS.1334
- NADP + L Proline ⇌ 2 H plus + NADPH + 1 Pyrroline 5 carboxylate in the cytosol_0. L Proline NADP plus 5 oxidoreductase, no gene assigned. PROTEIN_ASSOCIATION:(AS40.fsa_assembly.RAST.CDS.59 or AS40.fsa_assembly.RAST.CDS.2182)
- H plus + NADH + Dihydrobiopterin ⇌ NAD + Tetrahydrobiopterin in the cytosol_0. 5 6 7 8 tetrahydrobiopterin NAD plus oxidoreductase, no gene assigned. PROTEIN_ASSOCIATION:(AS40.fsa_assembly.RAST.CDS.3153 or AS40.fsa_assembly.RAST.CDS.3171 or AS40.fsa_assembly.RAST.CDS.3290)
- O2 + L Phenylalanine + Tetrahydrobiopterin → H2O + L Tyrosine + Dihydrobiopterin in the cytosol_0. L Phenylalanine tetrahydrobiopterin oxygen oxidoreductase 4 hydroxylating, no gene assigned. PROTEIN_ASSOCIATION:AS40.fsa_assembly.RAST.CDS.793
- H2O + Gly Tyr ⇌ Glycine + L Tyrosine in the cytosol_0. Gly Try aminopeptidase, no gene assigned. PROTEIN_ASSOCIATION:AS40.fsa_assembly.RAST.CDS.2322
- H2O + Gly Gln ⇌ Glycine + L Glutamine in the cytosol_0. RXN0 6983c, no gene assigned. PROTEIN_ASSOCIATION:AS40.fsa_assembly.RAST.CDS.2322
- H2O + Gly Cys ⇌ Glycine + L Cysteine in the cytosol_0. Gly Cys aminopeptidase, no gene assigned. PROTEIN_ASSOCIATION:AS40.fsa_assembly.RAST.CDS.2322
- H2O + gly glu L ⇌ Glycine + L Glutamate in the cytosol_0. methionyl aminopeptidase, no gene assigned. PROTEIN_ASSOCIATION:AS40.fsa_assembly.RAST.CDS.2322
- L Glutamate + L 3 Cyanoalanine ⇌ H2O + gamma Glutamyl beta cyanoalanine in the cytosol_0. 5 Glutamyl peptide amino acid 5 glutamyltransferase, no gene assigned. PROTEIN_ASSOCIATION:AS40.fsa_assembly.RAST.CDS.2517
- ATP + L Glutamate + tRNA Glu → PPi + H plus + AMP + L Glutamyl tRNA Glu in the cytosol_0. L glutamate tRNAGlu ligase AMP forming, no gene assigned. PROTEIN_ASSOCIATION:AS40.fsa_assembly.RAST.CDS.1231
- 2 H plus + Tetrahydrofolate + N Formyl GAR ⇌ H2O + 5 10 Methenyltetrahydrofolate + GAR in the cytosol_0. R04326, no gene assigned. PROTEIN_ASSOCIATION:AS40.fsa_assembly.RAST.CDS.1333
- NADP + 5 10 Methylenetetrahydrofolate ⇌ NADPH + 5 10 Methenyltetrahydrofolate in the cytosol_0. 5 10 methylenetetrahydrofolate NADP plus oxidoreductase, no gene assigned. PROTEIN_ASSOCIATION:AS40.fsa_assembly.RAST.CDS.1740
- H2O + 5 10 Methenyltetrahydrofolate ⇌ H plus + 5 Formyltetrahydrofolate in the cytosol_0. S Aminomethyldihydrolipoylprotein 6S tetrahydrofolate aminomethyltransferase ammonia forming, no gene assigned. PROTEIN_ASSOCIATION:AS40.fsa_assembly.RAST.CDS.3375
- 2 H plus + Diisopentadecanoylphosphatidylserine → CO2 + Diisopentadecanoylphosphatidylethanolamine in the cytosol_0. isopentadecanoyl phosphatidylserine decarboxylase, no gene assigned. PROTEIN_ASSOCIATION:AS40.fsa_assembly.RAST.CDS.707
- NAD + S Hydroxydecanoyl CoA ⇌ H plus + NADH + 3 Oxodecanoyl CoA in the cytosol_0. S hydroxydecanoyl CoA NAD plus oxidoreductase, no gene assigned. PROTEIN_ASSOCIATION:AS40.fsa_assembly.RAST.CDS.2218
- NAD + D Altronate ⇌ H plus + NADH + D Tagaturonate in the cytosol_0. D Altronate NAD plus 3 oxidoreductase, no gene assigned. PROTEIN_ASSOCIATION:(AS40.fsa_assembly.RAST.CDS.3576 or AS40.fsa_assembly.RAST.CDS.3576)
- H plus + meso 2 6 Diaminopimelate → CO2 + L Lysine in the cytosol_0. meso 2 6 diaminoheptanedioate carboxy lyase L lysine forming, no gene assigned. PROTEIN_ASSOCIATION:AS40.fsa_assembly.RAST.CDS.319
- H plus + NADH + 2E Octenoyl acp → NAD + Octanoyl ACP in the cytosol_0. Octanoyl acyl carrier protein malonyl CoA C acyltransferasedecarboxylating oxoacyl and enoyl reducing, no gene assigned. PROTEIN_ASSOCIATION:AS40.fsa_assembly.RAST.CDS.3756
- Malonyl acyl carrierprotein + Octanoyl ACP → CO2 + ACP + 3 oxodecanoyl acp in the cytosol_0. Octanoyl acyl carrier protein malonyl acyl carrier protein C acyltransferase decarboxylating, no gene assigned. PROTEIN_ASSOCIATION:AS40.fsa_assembly.RAST.CDS.1335
- ATP + ACP + Decanoate → PPi + H plus + AMP + Decanoyl ACP in the cytosol_0. acyl acyl carrier protein synthetase n C10 0, no gene assigned. PROTEIN_ASSOCIATION:AS40.fsa_assembly.RAST.CDS.1334
- NAD + H2O + L Lactaldehyde ⇌ 2 H plus + NADH + L Lactate in the cytosol_0. S lactaldehyde NAD plus oxidoreductase, no gene assigned. PROTEIN_ASSOCIATION:(AS40.fsa_assembly.RAST.CDS.1059 or AS40.fsa_assembly.RAST.CDS.3725)
- H plus + Octadecenoyl ACP + 1 octadec 11 enoyl sn glycerol 3 phosphate → ACP + 1 2 dioctadec 11 enoyl sn glycerol 3 phosphate in the cytosol_0. 1 octadec 7 enoyl sn glycerol 3 phosphate O acyltransferase n C18 1, no gene assigned. PROTEIN_ASSOCIATION:(AS40.fsa_assembly.RAST.CDS.1166 or AS40.fsa_assembly.RAST.CDS.1398)
- Malonyl acyl carrierprotein + Malonyl acp methyl ester ⇌ CO2 + ACP + 3 Ketoglutaryl ACP methyl ester in the cytosol_0. 3 oxo glutaryl acp methyl ester synthase, no gene assigned. PROTEIN_ASSOCIATION:AS40.fsa_assembly.RAST.CDS.1335
- Octanoyl ACP + Gcv H ⇌ H plus + ACP + Octanoylated Gcv H in the cytosol_0. octanoyl GcvH transferase, no gene assigned. PROTEIN_ASSOCIATION:AS40.fsa_assembly.RAST.CDS.1745
- H plus + NADH + 11 methyl trans dodec 2 enoyl ACP → NAD + 11 methyl dodecanoyl ACP in the cytosol_0. 11 methyl trans dodec 2 enoyl ACP NAD plus oxidoreductase A specific, no gene assigned. PROTEIN_ASSOCIATION:AS40.fsa_assembly.RAST.CDS.3756
- H plus + L Glutamate + L 3 Cyanoalanine → CO2 + H2O + gamma Glutamyl 3 aminopropiononitrile in the cytosol_0. gamma glutamyltranspeptidase family protein, no gene assigned. PROTEIN_ASSOCIATION:AS40.fsa_assembly.RAST.CDS.2517
- H plus + 2 6 7 Dimethyl 8 1 D ribityllumazine → Riboflavin + 4 1 D Ribitylamino 5 aminouracil in the cytosol_0. 6 7 Dimethyl 8 1 D ribityllumazine 6 7 dimethyl 8 1 D ribityllumazine 2 3 butanediyltransferase, no gene assigned. PROTEIN_ASSOCIATION:AS40.fsa_assembly.RAST.CDS.1079
- 3 4 dihydroxy 2 butanone4 phosphate + 4 1 D Ribitylamino 5 aminouracil → H plus + 2 H2O + Phosphate + 6 7 Dimethyl 8 1 D ribityllumazine in the cytosol_0. 5 amino 6 D ribitylaminouracil butanedionetransferase, no gene assigned. PROTEIN_ASSOCIATION:AS40.fsa_assembly.RAST.CDS.686
- 2 H plus + phosphatidylserine dihexadecanoyl → CO2 + phosphatidylethanolamine dihexadecanoyl in the cytosol_0. Phosphatidylserine decarboxylase n C16 0, no gene assigned. PROTEIN_ASSOCIATION:AS40.fsa_assembly.RAST.CDS.707
- NADP + GDP L fucose ⇌ H plus + NADPH + GDP 4 dehydro D rhamnose in the cytosol_0. GDP L fucose NADP plus 4 oxidoreductase 3 5 epimerizing, no gene assigned. PROTEIN_ASSOCIATION:AS40.fsa_assembly.RAST.CDS.476
- H plus + H2O + 2 5 Diamino 6 5 phosphoribosylamino 4 pyrimidineone → NH3 + 5 Amino 6 5 phosphoribosylaminouracil in the cytosol_0. 2 5 Diamino 6 hydroxy 4 5 phosphoribosylamino pyrimidine 2 aminohydrolase, no gene assigned. PROTEIN_ASSOCIATION:AS40.fsa_assembly.RAST.CDS.3772
- NADP + 5 Amino 6 5 phosphoribitylaminouracil ⇌ H plus + NADPH + 5 Amino 6 5 phosphoribosylaminouracil in the cytosol_0. 5 amino 6 5 phosphoribitylaminouracil NADP plus 1 oxidoreductase, no gene assigned. PROTEIN_ASSOCIATION:AS40.fsa_assembly.RAST.CDS.3772
- H plus + ATP + 4 Amino 5 phosphomethyl 2 methylpyrimidine → ADP + 4 Amino 2 methyl 5 diphosphomethylpyrimidine in the cytosol_0. ATP 4 amino 2 methyl 5 phosphomethylpyrimidine phosphotransferase, no gene assigned. PROTEIN_ASSOCIATION:AS40.fsa_assembly.RAST.CDS.2471
- 4 Methyl 5 2 phosphoethyl thiazole + 4 Amino 2 methyl 5 diphosphomethylpyrimidine → PPi + Thiamine phosphate in the cytosol_0. 2 methyl 4 amino 5 hydroxymethylpyrimidine diphosphate 4 methyl 5 2 phosphoethyl thiazole 2 methyl 4 aminopyridine 5 methenyltransferase, no gene assigned. PROTEIN_ASSOCIATION:AS40.fsa_assembly.RAST.CDS.2470
- H plus + ATP + Thiamine phosphate → TPP + ADP in the cytosol_0. ATP thiamin phosphate phosphotransferase, no gene assigned. PROTEIN_ASSOCIATION:AS40.fsa_assembly.RAST.CDS.1440
- 2 H plus + 4 Amino 2 methyl 5 diphosphomethylpyrimidine + 2 2R 5Z 2 Carboxy 4 methylthiazol 52H ylideneethyl phosphate → PPi + CO2 + Thiamine phosphate in the cytosol_0. thiamin phosphate synthase, no gene assigned. PROTEIN_ASSOCIATION:AS40.fsa_assembly.RAST.CDS.2470
- 2 H plus + 4 Amino 2 methyl 5 diphosphomethylpyrimidine + 2 2 Carboxy 4 methylthiazol 5 ylethyl phosphate → PPi + CO2 + Thiamine phosphate in the cytosol_0. thiamine phosphate diphosphorylase, no gene assigned. PROTEIN_ASSOCIATION:AS40.fsa_assembly.RAST.CDS.2470
- NAD + Sorbitol ⇌ H plus + NADH + D Fructose in the cytosol_0. D Glucitol NAD plus 2 oxidoreductase, no gene assigned. PROTEIN_ASSOCIATION:AS40.fsa_assembly.RAST.CDS.3578
- NAD + H2O + L Alanine ⇌ H plus + NADH + NH3 + Pyruvate in the cytosol_0. L Alanine NAD plus oxidoreductase deaminating, no gene assigned. PROTEIN_ASSOCIATION:(AS40.fsa_assembly.RAST.CDS.3020 or AS40.fsa_assembly.RAST.CDS.1515)
- CTP + Pyruvate → H plus + CDP + Phosphoenolpyruvate in the cytosol_0. CTP pyruvate 2 O phosphotransferase, no gene assigned. PROTEIN_ASSOCIATION:AS40.fsa_assembly.RAST.CDS.1338
- Phosphoenolpyruvate + 3 phosphoshikimate ⇌ Phosphate + 5 O 1 Carboxyvinyl 3 phosphoshikimate in the cytosol_0. Phosphoenolpyruvate 3 phosphoshikimate 5 O 1 carboxyvinyl transferase, no gene assigned. PROTEIN_ASSOCIATION:AS40.fsa_assembly.RAST.CDS.216
- 5 O 1 Carboxyvinyl 3 phosphoshikimate → Phosphate + Chorismate in the cytosol_0. 5 O 1 Carboxyvinyl 3 phosphoshikimate phosphate lyase chorismate forming, no gene assigned. PROTEIN_ASSOCIATION:AS40.fsa_assembly.RAST.CDS.2389
- L Glutamine + Chorismate → H plus + L Glutamate + Pyruvate + Anthranilate in the cytosol_0. Chorismate pyruvate lyase amino accepting, no gene assigned. PROTEIN_ASSOCIATION:(AS40.fsa_assembly.RAST.CDS.660 and AS40.fsa_assembly.RAST.CDS.661)
- GTP + Pyruvate → H plus + Phosphoenolpyruvate + GDP in the cytosol_0. GTP pyruvate 2 O phosphotransferase, no gene assigned. PROTEIN_ASSOCIATION:AS40.fsa_assembly.RAST.CDS.1338
- Phosphoenolpyruvate + H2O + D Erythrose4 phosphate → Phosphate + DAHP in the cytosol_0. Phosphoenolpyruvate D erythrose 4 phosphate C 1 carboxyvinyltransferase phosphate hydrolysing 2 carboxy 2 oxoethyl forming, no gene assigned. PROTEIN_ASSOCIATION:AS40.fsa_assembly.RAST.CDS.224
- DAHP → Phosphate + 5 Dehydroquinate in the cytosol_0. 2 Dehydro 3 deoxy D arabino heptonate 7 phosphate phosphate lyase cyclyzing, no gene assigned. PROTEIN_ASSOCIATION:AS40.fsa_assembly.RAST.CDS.3015
- 5 Dehydroquinate → H2O + 3 Dehydroshikimate in the cytosol_0. 3 Dehydroquinate hydro lyase, no gene assigned. PROTEIN_ASSOCIATION:AS40.fsa_assembly.RAST.CDS.2780
- Pyruvate + dATP ⇌ H plus + Phosphoenolpyruvate + dADP in the cytosol_0. dATP pyruvate 2 O phosphotransferase, no gene assigned. PROTEIN_ASSOCIATION:AS40.fsa_assembly.RAST.CDS.1338
- Phosphate + N Ribosylnicotinamide ⇌ H plus + Ribose 1 phosphate + Nicotinamide in the cytosol_0. N Ribosylnicotinamide orthophosphate ribosyltransferase, no gene assigned. PROTEIN_ASSOCIATION:(AS40.fsa_assembly.RAST.CDS.3197 or AS40.fsa_assembly.RAST.CDS.1945)